GCF_003149285.1 (pascalaldo/bigg_models_data): Inorganic Ion Transport and Metabolism
Organism: an organism or community that the file does not name
27 reactions and 22 genes.
The model file names no subsystems; reactions are grouped by the subsystem or pathway that their identifiers have in BiGG, VMH, KEGG or MetaCyc, so a group may be only a fragment of its pathway.

reaction | equation | compartment | EC | gene rule | PMID
Calcium / sodium antiporter (1:1) | Calcium [cytosol] + Sodium [periplasm] <-> Calcium [periplasm] + Sodium [cytosol] | several | - | CLOINNGCF_003149285_20165 | -
Cadmium (+2) transport in via permease (no H+) | Cadmium [periplasm] -> Cadmium [cytosol] | several | - | CLOINNGCF_003149285_07095 | -
Iron (II) transport via ABC system (periplasm) | ATP [cytosol] + Fe2+ [periplasm] + H2O [cytosol] -> ADP [cytosol] + Fe2+ [cytosol] + H+ [cytosol] + Phosphate [cytosol] | several | - | CLOINNGCF_003149285_06685 or CLOINNGCF_003149285_09145 | -
Iron (+2) transport in via permease (no H+) | Fe2+ [periplasm] -> Fe2+ [cytosol] | several | - | CLOINNGCF_003149285_07095 | -
Dicitrate Fe(III) binding (spontaneous) | 2 Citrate + Iron (Fe3+) -> Fe(III)dicitrate | extracellular space | - | none (spontaneous) | -
Ferroxidase | 4 Fe2+ + 4 H+ + O2 -> 4 Iron (Fe3+) + 2 H2O | periplasm | 1.16.3.1 | - | -
Iron (III) transport via ABC system (periplasm to cytoplasm) | ATP [cytosol] + Iron (Fe3+) [periplasm] + H2O [cytosol] -> ADP [cytosol] + Iron (Fe3+) [cytosol] + H+ [cytosol] + Phosphate [cytosol] | several | 3.6.3.30 | CLOINNGCF_003149285_14725 | -
Hydrogen sulfide oxidation | Hydrogen sulfide + 2 O2 -> 2 H+ + Sulfate | cytosol | - | none (spontaneous) | -
Potassium ABC transporter (periplasm) | ATP [cytosol] + H2O [cytosol] + Potassium [periplasm] -> ADP [cytosol] + H+ [cytosol] + Potassium [cytosol] + Phosphate [cytosol] | several | 3.6.3.10, 3.6.3.12 | CLOINNGCF_003149285_15480 or CLOINNGCF_003149285_20820 or (CLOINNGCF_003149285_20815 and CLOINNGCF_003149285_20820) | -
Magnesium (Mg+2) ABC transporter (ubtake, periplasm) | ATP [cytosol] + H2O [cytosol] + Magnesium [periplasm] -> ADP [cytosol] + H+ [cytosol] + Magnesium [cytosol] + Phosphate [cytosol] | several | 3.6.3.2 | CLOINNGCF_003149285_15185 | -
Manganese transport in via permease (no H+) | Manganese [periplasm] -> Manganese [cytosol] | several | - | CLOINNGCF_003149285_07095 | -
Manganese Mn2 transport via ABC system periplasm | ATP [cytosol] + H2O [cytosol] + Manganese [periplasm] -> ADP [cytosol] + H+ [cytosol] + Manganese [cytosol] + Phosphate [cytosol] | several | 3.6.3.35 | CLOINNGCF_003149285_18190 | -
Ammonia reversible transport (periplasm) | Ammonium [periplasm] <-> Ammonium [cytosol] | several | - | none (spontaneous) | -
O2 transport via diffusion (periplasm) | O2 [periplasm] <-> O2 [cytosol] | several | - | none (spontaneous) | -
Phosphate transport via ABC system (uptake, periplasm) | ATP [cytosol] + H2O [cytosol] + Phosphate [periplasm] -> ADP [cytosol] + H+ [cytosol] + 2 Phosphate [cytosol] | several | 3.6.3.27 | CLOINNGCF_003149285_08630 | -
Selenatenate transport via ABC system (periplasm) | ATP [cytosol] + H2O [cytosol] + Selenate [periplasm] -> ADP [cytosol] + H+ [cytosol] + Phosphate [cytosol] + Selenate [cytosol] | several | - | CLOINNGCF_003149285_13345 or CLOINNGCF_003149285_17260 or CLOINNGCF_003149285_17310 | -
Selenate reductase | Menaquinol 8 + Selenate -> H2O + Menaquinone 8 + Selenite | cytosol | - | CLOINNGCF_003149285_09995 | -
Selenate transport via proton symport (periplasm) | 2 H+ [periplasm] + Selenate [periplasm] -> 2 H+ [cytosol] + Selenate [cytosol] | several | - | CLOINNGCF_003149285_01240 or CLOINNGCF_003149285_14255 or CLOINNGCF_003149285_17260 | -
Chloride transport out via proton antiport (2:1) (periplasm) | 2 Chloride [cytosol] + H+ [periplasm] -> 2 Chloride [periplasm] + H+ [cytosol] | several | - | CLOINNGCF_003149285_20130 | -
Chloride ion transport in via diffusion (periplasm) | Chloride [periplasm] -> Chloride [cytosol] | several | - | - | -
Cobalt (Co+2) ABC transporter (periplasm) | ATP [cytosol] + Co2+ [cytosol] + H2O [cytosol] -> ADP [cytosol] + Co2+ [periplasm] + H+ [cytosol] + Phosphate [cytosol] | several | - | CLOINNGCF_003149285_19930 | -
Cobalt transport in via permease (no H+) | Co2+ [periplasm] -> Co2+ [cytosol] | several | - | CLOINNGCF_003149285_07095 | -
Cobalt II transport via ABC system periplasm I | ATP [cytosol] + Co2+ [periplasm] + H2O [cytosol] -> ADP [cytosol] + Co2+ [cytosol] + H+ [cytosol] + Phosphate [cytosol] | several | - | CLOINNGCF_003149285_19930 | -
Zinc (Zn+2) ABC transporter, efflux (periplasm) | ATP [cytosol] + H2O [cytosol] + Zinc [cytosol] -> ADP [cytosol] + H+ [cytosol] + Phosphate [cytosol] + Zinc [periplasm] | several | 3.6.3.5 | CLOINNGCF_003149285_07985 | -
Zinc transport in via permease (no H+) | Zinc [periplasm] -> Zinc [cytosol] | several | - | CLOINNGCF_003149285_07095 | -
Zinc (Zn+2) transport via ABC system (periplasm) | ATP [cytosol] + H2O [cytosol] + Zinc [periplasm] -> ADP [cytosol] + H+ [cytosol] + Phosphate [cytosol] + Zinc [cytosol] | several | 3.6.3.5 | CLOINNGCF_003149285_04025 or CLOINNGCF_003149285_07230 or CLOINNGCF_003149285_18190 or CLOINNGCF_003149285_19930 | -
Boundary reactions, extracellular space, both ways: Selenite.